A KEGG organism pathway
Organism: Pseudomonas sp. ML2-2023-6 (Prokaryotes > Bacteria > other Gammaproteobacteria > Pseudomonas)
Derived from the reference map by orthology, which does not show that the pathway is active here.
Only part of this genome's gene assignments is listed here.

[Interactions and regulation (reference wiring, genes placed by orthology)]
- ampC inhibits beta-Lactam antibiotics.
- beta-Lactam antibiotics inhibits mrdA, V6L79_07315 [ftsI] and the complex of V6L79_08595 [acrA]/V6L79_15750 [acrA] + V6L79_23055 [oprM].

[Genes]
- nagZ (V6L79_10150): beta-N-acetylhexosaminidase [K01207; EC 3.2.1.52]
- ampC (V6L79_10835): beta-lactamase class C [K01467; EC 3.5.2.6]
- V6L79_08595: efflux RND transporter periplasmic adaptor subunit [K03585]
- V6L79_15750: efflux RND transporter periplasmic adaptor subunit [K03585]
- V6L79_07315: penicillin-binding transpeptidase domain-containing protein [K03587; EC 3.4.16.4]
- mrdA (V6L79_06040): penicillin-binding protein 2 [K05515; EC 3.4.16.4]
- mrdA (V6L79_16690): penicillin-binding protein 2 [K05515; EC 3.4.16.4]
- V6L79_23055: efflux transporter outer membrane subunit [K18139]

Name of this pathway: beta-Lactam resistance - Pseudomonas sp. ML2-2023-6
KEGG pathway psmz01501
Class: Human Diseases > Drug resistance: antimicrobial
